Lactobacillus johnsonii strain UMNLJ113 (Tjmoutinho/Lactobacillus): One carbon pool by folate
Organism: Lactobacillus johnsonii
8 reactions and 6 genes.
The model file names no subsystems; reactions are grouped by the subsystem or pathway that their identifiers have in BiGG, VMH, KEGG or MetaCyc, so a group may be only a fragment of its pathway.

- NADP + 5-10-Methylenetetrahydrofolate ⇌ NADPH + 5-10-Methenyltetrahydrofolate in the cytosol. 5,10-methylenetetrahydrofolate:NADP+ oxidoreductase (EC 1.5.1.5), encoded by (33959_._348_._peg_._411 or 33959_._348_._peg_._790) and (33959_._348_._peg_._411 or 33959_._348_._peg_._790).
- H2O + 5-10-Methenyltetrahydrofolate ⇌ H+ + 10-Formyltetrahydrofolate in the cytosol. 5,10-Methenyltetrahydrofolate 5-hydrolase(decyclizing) (EC 3.5.4.9), encoded by 33959_._348_._peg_._11 or ((33959_._348_._peg_._411 or 33959_._348_._peg_._790) and (33959_._348_._peg_._411 or 33959_._348_._peg_._790)).
- ATP + Formate + Tetrahydrofolate ⇌ ADP + Phosphate + 10-Formyltetrahydrofolate in the cytosol. Formate:tetrahydrofolate ligase (ADP-forming) (EC 6.3.4.3), encoded by 33959_._348_._peg_._11.
- L-Glutamate + 5-Formyltetrahydrofolate ⇌ H+ + Tetrahydrofolate + N-Formyl-L-glutamate in the cytosol. 5-Formyltetrahydrofolate:L-glutamate N-formiminotransferase (EC 2.1.2.5), encoded by 33959_._348_._peg_._780.
- NADP + Tetrahydrofolate ⇌ NADPH + H+ + Dihydrofolate in the cytosol. 5,6,7,8-Tetrahydrofolate:NADP+ oxidoreductase (EC 1.5.1.3), encoded by 33959_._348_._peg_._1396.
- NADP + Dihydrofolate ⇌ NADPH + H+ + Folate in the cytosol. Dihydrofolate:NADP+ oxidoreductase (EC 1.5.1.3), encoded by 33959_._348_._peg_._1396.
- ATP + 5-Formyltetrahydrofolate → ADP + Phosphate + 5-10-Methenyltetrahydrofolate in the cytosol. 5-Formyltetrahydrofolate cyclo-ligase (ADP-forming) (EC 6.3.3.2), encoded by 33959_._348_._peg_._287.
- NADH + H+ + 5-10-Methylenetetrahydrofolate → NAD + 5-Methyltetrahydrofolate in the cytosol. 5-methyltetrahydrofolate:NAD+ oxidoreductase (EC 1.5.1.20), no gene assigned.

Genes: 33959_._348_._peg_._411, 33959_._348_._peg_._790, 33959_._348_._peg_._780, 33959_._348_._peg_._11, 33959_._348_._peg_._287, 33959_._348_._peg_._1396